Glycolysis / Gluconeogenesis in Streptococcus sp. HSISS2
Subsystem of 1316411.3 (emmamglass/PATHGENN), a genome-scale metabolic model of Streptococcus sp. HSISS2. It holds 27 reactions and 51 genes.
The model file names no subsystems; reactions are grouped by the subsystem or pathway that their identifiers have in BiGG, VMH, KEGG or MetaCyc, so a group may be only a fragment of its pathway.
The model names genes by KEGG entries, such as ssr:SALIVB_2019. These are probably homologs, not this organism's own genes.

- Ethanol + NAD <=> NADH + H+ + Acetaldehyde in the cytosol. ALCOHOL-DEHYDROG-RXN (EC 1.1.1.1, 1.1.1.71), encoded by ssr:SALIVB_2019 or ssah:HSISS4_01053 or stc:str0936 or seqi:A6J79_02320 or lfu:HR49_11570 or stl:stu0936.
- ATP + ALPHA-D-GLUCOSE <=> 6-O-phosphonato-alpha-D-glucopyranose + ADP + H+ in the cytosol. ATP:alpha-D-glucose 6-phosphotransferase (EC 2.7.1.1, 2.7.1.2), encoded by strs:SSAL8618_04185 or lcr:LCRIS_00900 or lam:LA2_04665 or myl:C3E77_01360.
- 6-O-phosphonato-alpha-D-glucopyranose <=> 6-O-phosphonato-beta-D-fructofuranose in the cytosol. RXN-6182 (EC 5.3.1.9), encoded by stf:Ssal_01987 or eio:H9L01_02140.
- ATP + 6-O-phosphonato-beta-D-fructofuranose <=> ADP + H+ + 1,6-di-O-phosphonato-beta-D-fructofuranose in the cytosol. 6-phosphofructokinase (EC 2.7.1.11), encoded by ssr:SALIVB_1192.
- 1,6-di-O-phosphonato-beta-D-fructofuranose <=> Glycerone-phosphate + Glyceraldehyde3-phosphate in the cytosol. 1,6-Diphosphofructose aldolase (EC 4.1.2.13), encoded by ssr:SALIVB_2030.
- Glyceraldehyde3-phosphate <=> Glycerone-phosphate in the cytosol. Triosephosphate Isomerase (EC 5.3.1.1), encoded by stf:Ssal_01675 or ssr:SALIVB_1601.
- NAD + Phosphate + Glyceraldehyde3-phosphate <=> 1,3-Bisphospho-D-glycerate + NADH + H+ in the cytosol. 3-phosphoglyceraldehyde dehydrogenase (EC 1.2.1.12, 1.2.1.59), encoded by ssr:SALIVB_1917.
- ATP + 3-Phosphoglycerate <=> ADP + 1,3-Bisphospho-D-glycerate in the cytosol. 3-PGK (EC 2.7.2.3), encoded by dsd:GD606_04755 or ssr:SALIVB_1914.
- H2O + NADP + Glyceraldehyde3-phosphate <=> 3-Phosphoglycerate + NADPH + 2 H+ in the cytosol. D-glyceraldehyde 3-phosphate:NADP+ oxidoreductase (EC 1.2.1.9), encoded by ssr:SALIVB_1283 or stc:str1263.
- 3-Phosphoglycerate <=> 2-Phospho-D-glycerate in the cytosol. 2-Phospho-D-glycerate 2,3-phosphomutase (EC 5.4.2.1, 5.4.2.11, 5.4.2.12), encoded by ssa:SSA_0688 or ssah:HSISS4_00897 or seqi:A6J79_07920.
- 2-Phospho-D-glycerate <=> H2O + Phosphoenolpyruvate in the cytosol. 14-3-2-protein (EC 4.2.1.11), encoded by seqi:A6J79_06150.
- ADP + Phosphoenolpyruvate + H+ <=> ATP + Pyruvate in the cytosol. ATP:pyruvate 2-O-phosphotransferase (EC 2.7.1.40), encoded by ssr:SALIVB_1191.
- Pyruvate + TPP + H+ => CO2 + 2-Hydroxyethyl-ThPP in the cytosol. pyruvate dehydrogenase E1 component alpha subunit (EC 1.2.4.1, 2.2.1.6, 4.1.1.1), encoded by strs:SSAL8618_05735 or ppd:Ppro_1027 or ssah:HSISS4_01774 or salt:AO058_01055 or stf:Ssal_01037 or stj:SALIVA_1941 or ssah:HSISS4_00911 or seqi:A6J79_08000 or stc:str1051.
- Lipoamide + 2-Hydroxyethyl-ThPP <=> TPP + S-Acetyldihydrolipoamide in the cytosol. 2-(alpha-Hydroxyethyl)thiamine diphosphate:lipoamide (EC 1.2.4.1), encoded by ppd:Ppro_1027 or salt:AO058_01055 or ssah:HSISS4_00911 or seqi:A6J79_08000 or stc:str1051.
- Acetyl-CoA + Dihydrolipoamide <=> CoA + S-Acetyldihydrolipoamide in the cytosol. DIHYDLIPACETRANS-RXN (EC 2.3.1.12), encoded by stj:SALIVA_0699 or ssah:HSISS4_00913.
- L-Lactate + NAD <=> NADH + Pyruvate + H+ in the cytosol. (S)-Lactate:NAD+ oxidoreductase (EC 1.1.1.27), encoded by stj:SALIVA_0655 or smu:SMU_1115 or stc:str1280.
- Protein N-pros-phosphohistidine + ALPHA-D-GLUCOSE <=> Protein histidine + 6-O-phosphonato-alpha-D-glucopyranose in the cytosol. Protein-N(pai)-phosphohistidine:sugar N(pai)-phosphotransferase (EC 2.7.1.69), encoded by sie:SCIM_1566 or shu:SHYC_07375.
- Salicin + Protein N-pros-phosphohistidine <=> Salicin-6P + Protein histidine in the cytosol. Protein-N(pai)-phosphohistidine:sugar N(pai)-phosphotransferase (EC 2.7.1.69), encoded by shu:SHYC_07375.
- Salicin-6P + H2O <=> Saligenin + beta-D-Glucose 6-phosphate in the cytosol. Salicin 6-phosphate glucohydrolase (EC 3.2.1.86), encoded by seqi:A6J79_00955 or ssr:SALIVB_1747 or sof:NCTC11214_02786.
- ATP + beta-D-Glucose <=> beta-D-Glucose 6-phosphate + ADP + H+ in the cytosol. Glucokinase (EC 2.7.1.1, 2.7.1.2), encoded by strs:SSAL8618_04185 or lcr:LCRIS_00900 or lam:LA2_04665 or myl:C3E77_01360.
- Arbutin-6P + H2O <=> Quinol + beta-D-Glucose 6-phosphate in the cytosol. Arbutin 6-phosphate glucohydrolase (EC 3.2.1.86), encoded by seqi:A6J79_00955 or ssr:SALIVB_1747 or sof:NCTC11214_02786.
- D-glucose-6-phosphate <=> beta-D-Glucose 6-phosphate in the cytosol. Glucose-6-Phosphate Isomerase (EC 5.1.3.15, 5.3.1.9), encoded by stf:Ssal_01987 or eio:H9L01_02140.
- beta-D-Glucose 6-phosphate <=> D-fructose-6-phosphate in the cytosol. Glucose-6-Phosphate Isomerase (EC 5.3.1.9), encoded by stf:Ssal_01987 or eio:H9L01_02140.
- Ursin + Protein N-pros-phosphohistidine <=> Arbutin-6P + Protein histidine in the cytosol. Protein-N(pai)-phosphohistidine:sugar N(pai)-phosphotransferase (EC 2.7.1.69), encoded by shu:SHYC_07375.
- Dihydrolipoamide-E + NAD <=> Enzyme N6-(lipoyl)lysine + NADH + H+ in the cytosol. Enzyme N6-(Dihydrolipoyl)Lysine:Nad+ Oxidoreductase; Dihydrolipoyl Dehydrogenase (EC 1.8.1.4), encoded by strs:SSAL8618_05325 or strs:SSAL8618_03795.
- D-Glucose <=> beta-D-Glucose in the cytosol. Aldose 1-epimerase (EC 5.1.3.3), encoded by ssv:SSU98_0443 or sif:Sinf_0937.
- Glucose-1-phosphate <=> D-glucose-6-phosphate in the cytosol. Phosphoglucomutase (EC 5.4.2.2, 5.4.2.5), encoded by salx:SALLE_v1c03860 or stj:SALIVA_1246.